One subsystem of 173.210 (emmamglass/PATHGENN), a genome-scale metabolic model of Leptospira interrogans: 17 reactions and 25 genes.
The model file names no subsystems; reactions are grouped by the subsystem or pathway that their identifiers have in BiGG, VMH, KEGG or MetaCyc, so a group may be only a fragment of its pathway.
Gene identifiers with a prefix, such as ant:Arnit_0892, appear to be sequence matches in KEGG and can belong to other species.

1. Udp-2,3-Diacylglucosamine Pyrophosphatase, EC 3.6.1.54
   UDP-2,3-bis(3-hydroxytetradecanoyl)glucosamine + H2O → Lipid X + 2 H+ + UMP  (cytosol)
   Genes: ant:Arnit_0892

2. Udp-2,3-Bis(3-Hydroxytetradecanoyl)Glucosamine:2,3-Bis-(3-Hydroxytetradecanoyl)-Alpha-D-Glucosaminyl-1-Phosphate 2,3-Bis(3-Hydroxytetradecanoyl)-Glucosaminyltransferase, EC 2.4.1.182
   UDP-2,3-bis(3-hydroxytetradecanoyl)glucosamine + Lipid X ⇌ Lipid A disaccharide + UDP  (cytosol)
   Genes: hmc:HYPMC_2860 or lic:LIC_12579

3. Lipid-A 4'-Kinase, EC 2.7.1.130
   ATP + Lipid A disaccharide ⇌ ADP + H+ + Lipid IV(A)  (cytosol)
   Genes: lic:LIC_10531 or paeu:BN889_03330

4. Cmp-3-Deoxy-D-Manno-Oct-2-Ulosonate:Lipid Iva 3-Deoxy-D-Manno-Oct-2-Ulosonate Transferase, EC 2.4.99.12
   Lipid IV(A) + CMP-KDO ⇌ KDO-lipid IV(A) + CMP + H+  (cytosol)
   Genes: hhl:Halha_2401 or abg:Asbog_01676 or lil:LA_1477

5. Cmp-3-Deoxy-D-Manno-Oct-2-Ulosonate:(Kdo)-Lipid Iva 3-Deoxy-D-Manno-Oct-2-Ulosonate Transferase, EC 2.4.99.13
   KDO-lipid IV(A) + CMP-KDO ⇌ kdo2-lipid iva + CMP + H+  (cytosol)
   Genes: hhl:Halha_2401 or abg:Asbog_01676 or lil:LA_1477

6. LAUROYLACYLTRAN-RXN, EC 2.3.1.-, 2.3.1.241
   kdo2-lipid iva + Dodecanoyl-ACP ⇌ Lauroyl-KDO2-lipid IV(A) + ACP  (cytosol)
   Genes: lic:LIC_13222

7. (3R)-3-Hydroxymyristoyl-[Acyl-Carrier Protein]:Udp-3-O-[(3R)-3-Hydroxymyristoyl]-Alpha-D-Glucosamine N-Acetyltransferase, EC 2.3.1.191
   ACP + UDP-2,3-bis(3-hydroxytetradecanoyl)glucosamine ⇌ HMA + UDP-3-O-(beta-hydroxymyristoyl)-D-glucosamine  (cytosol)
   Genes: lic:LIC_13469 or lil:LA_0512

8. LpxC deacetylase, EC 3.5.1.108
   UDP-3-O-(beta-hydroxymyristoyl)-N-acetylglucosamine + H2O ⇌ UDP-3-O-(beta-hydroxymyristoyl)-D-glucosamine + Acetate  (cytosol)
   Genes: lil:LA_2306 or brm:Bmur_0931

9. (R)-3-Hydroxytetradecanoly-[Acyl-Carrier-Protein]:Udp-N-Acetyl-Glucosamine 3-O-(3-Hydroxytetradecanoyl)Transferase, EC 2.3.1.129
   UDP-N-acetylglucosamine + H+ + HMA ⇌ UDP-3-O-(beta-hydroxymyristoyl)-N-acetylglucosamine + ACP  (cytosol)
   Genes: lil:LA_3949

10. 2-Dehydro-3-deoxy-D-octonate-8-phosphate, EC 2.5.1.55, 4.1.2.16
   H2O + Phosphoenolpyruvate + D-Arabinose5-phosphate → 3-Deoxy-D-manno-octulosonate8-phosphate + Phosphate  (cytosol)
   Genes: lil:LA_2408 or lis:LIL_12291

11. 3-Deoxy-Manno-Octulosonate-8-Phosphatase, EC 3.1.3.45
   H2O + 3-Deoxy-D-manno-octulosonate8-phosphate → Phosphate + KDO  (cytosol)
   Genes: lis:LIL_12281

12. CTP:3-deoxy-D-manno-octulosonate cytidylyltransferase, EC 2.7.7.38
   KDO + CTP → CMP-KDO + PPi + H+  (cytosol)
   Genes: lil:LA_3573 or lyj:FKV23_08795 or lis:LIL_12283

13. sedoheptulose 7-phosphate isomerase, EC 5.3.1.28
   Sedoheptulose7-phosphate ⇌ D-Glycero-D-manno-heptose7-phosphate  (cytosol)
   Genes: lil:LA_2092 or lil:LA_1579

14. D-glycero-D-manno-heptose 7-phosphate kinase, EC 2.7.1.167
   ATP + D-Glycero-D-manno-heptose7-phosphate ⇌ D-Glycero-D-manno-heptose1-7-bisphosphate + ADP + H+  (cytosol)
   Genes: lie:LIF_A1973 or synk:KR100_01405

15. D-glycero-alpha-D-manno-heptose 7-phosphate aldose-ketose-isomerase, EC 5.3.1.28
   Sedoheptulose7-phosphate ⇌ (5R)-5-[(1R)-1-hydroxy-2-(phosphonatooxy)ethyl]-alpha-D-lyxopyranose  (cytosol)
   Genes: lil:LA_2092 or lil:LA_1579

16. D-glycero-D-manno-hepose 1-phosphate adenyltransferase, EC 2.7.7.70
   D-Glycero-D-manno-heptose1-phosphate + ATP → PPi + ADP-D-glycero-D-manno-heptose  (cytosol)
   Genes: lie:LIF_A1973 or synk:KR100_01405

17. ADP-D-glycero-D-manno-heptose 6-epimerase, EC 5.1.3.20
   ADP-D-glycero-D-manno-heptose ⇌ ADP-L-glycero-D-manno-heptose  (cytosol)
   Genes: lil:LA_2326

Genes: ant:Arnit_0892, lil:LA_3573, lyj:FKV23_08795, lis:LIL_12283, lil:LA_2306, brm:Bmur_0931, hhl:Halha_2401, abg:Asbog_01676, lil:LA_1477, lic:LIC_13469, lil:LA_0512, hmc:HYPMC_2860, lic:LIC_12579, lil:LA_2408, lis:LIL_12291, lil:LA_2092, lil:LA_1579, lil:LA_2326, lic:LIC_10531, paeu:BN889_03330, lie:LIF_A1973, synk:KR100_01405, lil:LA_3949, lis:LIL_12281, lic:LIC_13222

Subsystem: Lipopolysaccharide biosynthesis